One subsystem of Published model iSO783, a genome-scale metabolic model of Shewanella oneidensis MR-1: 20 reactions and 22 genes.
The model file names no subsystems; reactions are grouped by the subsystem or pathway that their identifiers have in BiGG, VMH, KEGG or MetaCyc, so a group may be only a fragment of its pathway.

- ala-L + atp + trnaala -> alatrna + amp + ppi in the cytoplasm. Alanyl-tRNA synthetase (EC 6.1.1.7), encoded by SO3428.
- arg-L + atp + trnaarg -> amp + argtrna + ppi in the cytoplasm. Arginyl-tRNA synthetase (EC 6.1.1.19), encoded by SO4123.
- asn-L + atp + trnaasn -> amp + asntrna + ppi in the cytoplasm. Asparaginyl-tRNA synthetase (EC 6.1.1.22), encoded by SO2218.
- asp-L + atp + trnaasp -> amp + asptrna + ppi in the cytoplasm. Aspartyl-tRNA synthetase (EC 6.1.1.12, 6.1.1.23), encoded by SO2433.
- atp + cys-L + trnacys -> amp + cystrna + ppi in the cytoplasm. Cysteinyl-tRNA synthetase (EC 6.1.1.15, 6.1.1.16), encoded by SO1791.
- atp + gln-L + trnagln -> amp + glntrna + ppi in the cytoplasm. Glutaminyl-tRNA synthetase (EC 6.1.1.18), encoded by SO1786.
- atp + gly + trnagly -> amp + glytrna + ppi in the cytoplasm. Glycyl-tRNA synthetase (EC 6.1.1.14), encoded by SO0014 and SO0015.
- atp + his-L + trnahis -> amp + histrna + ppi in the cytoplasm. Histidyl-tRNA synthetase (EC 6.1.1.21), encoded by SO3311.
- atp + ile-L + trnaile -> amp + iletrna + ppi in the cytoplasm. Isoleucyl-tRNA synthetase (EC 6.1.1.5), encoded by SO3532.
- atp + leu-L + trnaleu -> amp + leutrna + ppi in the cytoplasm. Leucyl-tRNA synthetase (EC 6.1.1.4), encoded by SO1174.
- atp + lys-L + trnalys -> amp + lystrna + ppi in the cytoplasm. Lysyl-tRNA synthetase (EC 6.1.1.6), encoded by SO0992.
- atp + met-L + trnamet -> amp + mettrna + ppi in the cytoplasm. Methionyl-tRNA synthetase (EC 6.1.1.10), encoded by SO2619.
- 10fthf + mettrna -> fmettrna + thf in the cytoplasm. Methionyl-tRNA formyltransferase (EC 2.1.2.9), encoded by SO0031.
- atp + phe-L + trnaphe -> amp + phetrna + ppi in the cytoplasm. Phenylalanyl-tRNA synthetase (EC 6.1.1.20), encoded by SO2085 and SO2086.
- atp + pro-L + trnapro -> amp + ppi + protrna in the cytoplasm. Prolyl-tRNA synthetase (EC 6.1.1.15), encoded by SO3154.
- atp + ser-L + trnaser -> amp + ppi + sertrna in the cytoplasm. Seryl-tRNA synthetase (EC 6.1.1.11), encoded by SO2310.
- atp + thr-L + trnathr -> amp + ppi + thrtrna in the cytoplasm. Threonyl-tRNA synthetase (EC 6.1.1.3), encoded by SO2299.
- atp + trnatrp + trp-L -> amp + ppi + trptrna in the cytoplasm. Tryptophanyl-tRNA synthetase (EC 6.1.1.2), encoded by SO0294.
- atp + trnatyr + tyr-L -> amp + ppi + tyrtrna in the cytoplasm. Tyrosyl-tRNA synthetase (EC 6.1.1.1), encoded by SO1315.
- atp + trnaval + val-L -> amp + ppi + valtrna in the cytoplasm. Valyl-tRNA synthetase (EC 6.1.1.9), encoded by SO3424.

Subsystem: tRNA charging